Cardiolipin Biosynthesis CL(i-13:0/i-13:0/i-21:0/a-25:0) (SMP0057481, PW058402)

Organism: Homo sapiens
Category: Disease

Summary:
Cardiolipin (CL) is an important component of the inner mitochondrial membrane where it constitutes about 20% of the total lipid composition. It is essential for the optimal function of numerous enzymes that are involved in mitochondrial energy metabolism. (Wikipedia) Cardiolipin biosynthesis occurs mainly in the mitochondria, but there also exists an alternative synthesis route for CDP-diacylglycerol that takes place in the endoplasmic reticulum. This second route may supplement this pathway. All membrane-localized enzymes are coloured dark green in the image. First, dihydroxyacetone phosphate (or glycerone phosphate) from glycolysis is used by the cytosolic enzyme glycerol-3-phosphate dehydrogenase [NAD(+)] to synthesize sn-glycerol 3-phosphate. Second, the mitochondrial outer membrane enzyme glycerol-3-phosphate acyltransferase esterifies an acyl-group to the sn-1 position of sn-glycerol 3-phosphate to form 1-acyl-sn-glycerol 3-phosphate (lysophosphatidic acid or LPA). Third, the enzyme 1-acyl-sn-glycerol-3-phosphate acyltransferase converts LPA into phosphatidic acid (PA or 1,2-diacyl-sn-glycerol 3-phosphate) by esterifying an acyl-group to the sn-2 position of the glycerol backbone. PA is then transferred to the inner mitochondrial membrane to continue cardiolipin synthesis. Fourth, magnesium-dependent phosphatidate cytidylyltransferase catalyzes the conversion of PA into CDP-diacylglycerol. Fifth, CDP-diacylglycerol--glycerol-3-phosphate 3-phosphatidyltransferase synthesizes phosphatidylglycerophosphate (PGP). Sixth, phosphatidylglycerophosphatase and protein-tyrosine phosphatase dephosphorylates PGP to form phosphatidylglycerol (PG). Last, cardiolipin synthase catalyzes the synthesis of cardiolipin by transferring a phosphatidyl group from a second CDP-diacylglycerol to PG. It requires a divalent metal cation cofactor. Newly synthesized cardiolipins undergo remodeling, a process carried out by the enzyme tafazzin. A mutated tafazzin gene disrupts this post-synthetic remodeling and causes Barth syndrome (BTHS), an X-linked human disease (PMID: 16973164). BTHS patients seem to lack acyl specificity and consequently, many potential cardiolipin species can exist (PMID: 16226238).

Proteins:
Phosphatidate cytidylyltransferase 2 (CDS2, O95674); Cardiolipin synthase (CRLS1, Q9UJA2); CDP-diacylglycerol--glycerol-3-phosphate 3-phosphatidyltransferase, mitochondrial (PGS1, Q32NB8); Glycerol-3-phosphate acyltransferase 1, mitochondrial (GPAM, Q9HCL2); Glycerol-3-phosphate dehydrogenase [NAD(+)], cytoplasmic (GPD1, P21695); Phosphatidylglycerophosphatase and protein-tyrosine phosphatase 1 (PTPMT1, Q8WUK0); 1-acyl-sn-glycerol-3-phosphate acyltransferase epsilon (AGPAT5, Q9NUQ2)

Metabolites:
CDP-DG(i-13:0/i-13:0); CDP-DG(i-21:0/a-25:0); CL(i-13:0/i-13:0/i-21:0/a-25:0); Coenzyme A; Cytidine monophosphate; Cytidine triphosphate; Dihydroxyacetone phosphate; Glycerol 3-phosphate; Hydrogen Ion; Isotridecanoyl-CoA; LPA(i-13:0/0:0); NAD; NADH; PA(i-13:0/i-13:0); PG(i-13:0/i-13:0); PGP(i-13:0/i-13:0); Phosphate; Pyrophosphate; Water

Reactions:
1. NADH + Dihydroxyacetone phosphate + Hydrogen Ion => NAD + Glycerol 3-phosphate; enzyme: Glycerol-3-phosphate dehydrogenase [NAD(+)], cytoplasmic (GPD1)
2. Isotridecanoyl-CoA + Glycerol 3-phosphate => Coenzyme A + LPA(i-13:0/0:0); enzyme: Glycerol-3-phosphate acyltransferase 1, mitochondrial (GPAM)
3. LPA(i-13:0/0:0) + Isotridecanoyl-CoA => Coenzyme A + PA(i-13:0/i-13:0); enzyme: 1-acyl-sn-glycerol-3-phosphate acyltransferase epsilon (AGPAT5)
4. Cytidine triphosphate + PA(i-13:0/i-13:0) => CDP-DG(i-13:0/i-13:0) + Pyrophosphate; enzyme: Phosphatidate cytidylyltransferase 2 (CDS2); EC 2.7.7.41
5. CDP-DG(i-13:0/i-13:0) + Glycerol 3-phosphate => Cytidine monophosphate + PGP(i-13:0/i-13:0); enzyme: CDP-diacylglycerol--glycerol-3-phosphate 3-phosphatidyltransferase, mitochondrial (PGS1); EC 2.7.8.5
6. Water + PGP(i-13:0/i-13:0) => Phosphate + PG(i-13:0/i-13:0); enzyme: Phosphatidylglycerophosphatase and protein-tyrosine phosphatase 1 (PTPMT1)
7. CDP-DG(i-21:0/a-25:0) + PG(i-13:0/i-13:0) => Cytidine monophosphate + CL(i-13:0/i-13:0/i-21:0/a-25:0); enzyme: Cardiolipin synthase (CRLS1)

Linked pathways:
Glycolysis via Dihydroxyacetone phosphate

References:
PMID 16678169, PMID 21173190, PMID 22409430, PMID 18238778, PMID 16460752, PMID 24549054, PMID 7772607, PMID 14702039, PMID 17974005